m9-EX_glc__D_e:10.0-EX_glu__L_e:8.33Context_Model (extrevaro/e-merlin): Valine, leucine, and isoleucine metabolism
Organism: Escherichia coli str. K-12 substr. MG1655
16 reactions and 15 genes.
The model file names no subsystems; reactions are grouped by the subsystem or pathway that their identifiers have in BiGG, VMH, KEGG or MetaCyc, so a group may be only a fragment of its pathway.

reaction | equation | compartment | EC | gene rule | PMID
DHAD1: Dihydroxy-acid dehydratase (2,3-dihydroxy-3-methylbutanoate) | (R)-2,3-Dihydroxy-3-methylbutanoate → 3-Methyl-2-oxobutanoate + H2O | cytosol | 4.2.1.9 | ilvD [b3771] | -
IPPS: 2-isopropylmalate synthase | 3-Methyl-2-oxobutanoate + Acetyl-CoA + H2O → 3-Carboxy-3-hydroxy-4-methylpentanoate + CoA + H+ | cytosol | 2.3.3.13 | leuA [b0074] | -
IPPMIb: 2-isopropylmalate hydratase | 2-Isopropylmaleate + H2O ⇌ 3-Carboxy-3-hydroxy-4-methylpentanoate | cytosol | 4.2.1.33 | leuD [b0071] and leuC [b0072] | -
VALTA: Valine transaminase | 2-Oxoglutarate + L-Valine ⇌ 3-Methyl-2-oxobutanoate + L-Glutamate | cytosol | 2.6.1.42, 2.6.1.6 | ilvE [b3770] | -
VPAMTr: Valine-pyruvate aminotransferase | 3-Methyl-2-oxobutanoate + L-Alanine ⇌ Pyruvate + L-Valine | cytosol | 2.6.1.66 | avtA [b3572] | -
ACHBS: 2-aceto-2-hydroxybutanoate synthase | 2-Oxobutanoate + H+ + Pyruvate → (S)-2-Aceto-2-hydroxybutanoate + CO2 | cytosol | 2.2.1.6 | (ilvI [b0077] and ilvH [b0078]) or (ilvN [b3670] and ilvB [b3671]) | -
KARA2: Ketol-acid reductoisomerase (2-Acetolactate) | (S)-2-Aceto-2-hydroxybutanoate + H+ + NADPH ⇌ (R)-2,3-Dihydroxy-3-methylpentanoate + NADP+ | cytosol | 1.1.1.86 | ilvC [b3774] | -
DHAD2: Dihydroxy-acid dehydratase (2,3-dihydroxy-3-methylpentanoate) | (R)-2,3-Dihydroxy-3-methylpentanoate → (S)-3-Methyl-2-oxopentanoate + H2O | cytosol | 4.2.1.9 | ilvD [b3771] | -
ILETA: Isoleucine transaminase | 2-Oxoglutarate + L-Isoleucine ⇌ (S)-3-Methyl-2-oxopentanoate + L-Glutamate | cytosol | 2.6.1.42 | ilvE [b3770] | -
LEUTAi: Leucine transaminase (irreversible) | 4-Methyl-2-oxopentanoate + L-Glutamate → 2-Oxoglutarate + L-Leucine | cytosol | 2.6.1.42, 2.6.1.6, 2.6.1.67 | ilvE [b3770] or tyrB [b4054] | -
ACLS: Acetolactate synthase | H+ + 2 Pyruvate → (S)-2-Acetolactate + CO2 | cytosol | 2.2.1.6 | (ilvI [b0077] and ilvH [b0078]) or (ilvN [b3670] and ilvB [b3671]) | -
KARA1: Ketol-acid reductoisomerase (2,3-dihydroxy-3-methylbutanoate) | (R)-2,3-Dihydroxy-3-methylbutanoate + NADP+ ⇌ (S)-2-Acetolactate + H+ + NADPH | cytosol | 1.1.1.383, 1.1.1.86 | ilvC [b3774] | -
IPMD: 3-isopropylmalate dehydrogenase | 3-Carboxy-2-hydroxy-4-methylpentanoate + NAD+ → 3-Carboxy-4-methyl-2-oxopentanoate + H+ + NADH | cytosol | 1.1.1.85 | leuB [b0073] | -
OMCDC: 2-Oxo-4-methyl-3-carboxypentanoate decarboxylation | 3-Carboxy-4-methyl-2-oxopentanoate + H+ → 4-Methyl-2-oxopentanoate + CO2 | cytosol | 1.1.1.85 | none (spontaneous) | -
IPPMIa: 3-isopropylmalate dehydratase | 3-Carboxy-2-hydroxy-4-methylpentanoate ⇌ 2-Isopropylmaleate + H2O | cytosol | 4.2.1.33 | leuD [b0071] and leuC [b0072] | -
THRD_L: L-threonine deaminase | L-Threonine → 2-Oxobutanoate + Ammonium | cytosol | 4.3.1.19 | tdcB [b3117] or ilvA [b3772] | -

Genes: ilvI, ilvH, ilvN, ilvB, ilvD, leuB, leuD, leuC, leuA, ilvC, ilvE, tyrB, tdcB, ilvA, avtA